Retinol metabolism in Homo sapiens (part 2 of 2)
Subsystem of ecModel (SysBioChalmers/EnzymeConstrained_humanModels), a genome-scale metabolic model of Homo sapiens. It holds 386 reactions and 104 genes.

reaction | equation | compartment | EC | gene rule | PMID
HMR_6657No11: (No11) | 2.1786e-05 prot_P04798 [extracellular] + pmet_HMR_6657 [cytosol] => 18-hydroxy-all-trans-retinoate [cytosol] + H2O [cytosol] + NADP+ [cytosol] | several | - | CYP1A1 | -
HMR_6657No12: (No12) | 2.1786e-05 prot_P05177 [extracellular] + pmet_HMR_6657 [cytosol] => 18-hydroxy-all-trans-retinoate [cytosol] + H2O [cytosol] + NADP+ [cytosol] | several | - | CYP1A2 | -
HMR_6657No13: (No13) | 2.1786e-05 prot_P13584 [extracellular] + pmet_HMR_6657 [cytosol] => 18-hydroxy-all-trans-retinoate [cytosol] + H2O [cytosol] + NADP+ [cytosol] | several | - | CYP4B1 | -
HMR_6657No14: (No14) | 2.1786e-05 prot_Q7Z449 [extracellular] + pmet_HMR_6657 [cytosol] => 18-hydroxy-all-trans-retinoate [cytosol] + H2O [cytosol] + NADP+ [cytosol] | several | - | CYP2U1 | -
HMR_6657No15: (No15) | 2.1786e-05 prot_P08684 [extracellular] + pmet_HMR_6657 [cytosol] => 18-hydroxy-all-trans-retinoate [cytosol] + H2O [cytosol] + NADP+ [cytosol] | several | - | CYP3A4 | -
HMR_6657No16: (No16) | 2.1786e-05 prot_P24462 [extracellular] + pmet_HMR_6657 [cytosol] => 18-hydroxy-all-trans-retinoate [cytosol] + H2O [cytosol] + NADP+ [cytosol] | several | - | CYP3A7 | -
HMR_6657No17: (No17) | 1.177e-05 prot_P33261 [extracellular] + pmet_HMR_6657 [cytosol] => 18-hydroxy-all-trans-retinoate [cytosol] + H2O [cytosol] + NADP+ [cytosol] | several | - | CYP2C19 | -
HMR_6657No18: (No18) | 2.1786e-05 prot_Q96SQ9 [extracellular] + pmet_HMR_6657 [cytosol] => 18-hydroxy-all-trans-retinoate [cytosol] + H2O [cytosol] + NADP+ [cytosol] | several | - | CYP2S1 | -
HMR_6657No19: (No19) | 0.0006065 prot_Q9HBI6 [extracellular] + pmet_HMR_6657 [cytosol] => 18-hydroxy-all-trans-retinoate [cytosol] + H2O [cytosol] + NADP+ [cytosol] | several | - | CYP4F11 | -
HMR_6657No20: (No20) | 2.1786e-05 prot_Q86W10 [extracellular] + pmet_HMR_6657 [cytosol] => 18-hydroxy-all-trans-retinoate [cytosol] + H2O [cytosol] + NADP+ [cytosol] | several | - | CYP4Z1 | -
HMR_6657No21: (No21) | 2.1786e-05 prot_Q9HCS2 [extracellular] + pmet_HMR_6657 [cytosol] => 18-hydroxy-all-trans-retinoate [cytosol] + H2O [cytosol] + NADP+ [cytosol] | several | - | CYP4F12 | -
HMR_6657No22: (No22) | 2.1786e-05 prot_Q8N118 [extracellular] + pmet_HMR_6657 [cytosol] => 18-hydroxy-all-trans-retinoate [cytosol] + H2O [cytosol] + NADP+ [cytosol] | several | - | CYP4X1 | -
HMR_6657No23: (No23) | 2.1786e-05 prot_P98187 [extracellular] + pmet_HMR_6657 [cytosol] => 18-hydroxy-all-trans-retinoate [cytosol] + H2O [cytosol] + NADP+ [cytosol] | several | - | CYP4F8 | -
HMR_6657No24: (No24) | 1.177e-05 prot_P20813 [extracellular] + pmet_HMR_6657 [cytosol] => 18-hydroxy-all-trans-retinoate [cytosol] + H2O [cytosol] + NADP+ [cytosol] | several | - | CYP2B6 | -
HMR_6657No25: (No25) | 2.1786e-05 prot_P24903 [extracellular] + pmet_HMR_6657 [cytosol] => 18-hydroxy-all-trans-retinoate [cytosol] + H2O [cytosol] + NADP+ [cytosol] | several | - | CYP2F1 | -
HMR_6657No26: (No26) | 2.1786e-05 prot_Q16696 [extracellular] + pmet_HMR_6657 [cytosol] => 18-hydroxy-all-trans-retinoate [cytosol] + H2O [cytosol] + NADP+ [cytosol] | several | - | CYP2A13 | -
HMR_6657No27: (No27) | 2.1786e-05 prot_P20853 [extracellular] + pmet_HMR_6657 [cytosol] => 18-hydroxy-all-trans-retinoate [cytosol] + H2O [cytosol] + NADP+ [cytosol] | several | - | CYP2A7 | -
HMR_6657No28: (No28) | 1.177e-05 prot_P11509 [extracellular] + pmet_HMR_6657 [cytosol] => 18-hydroxy-all-trans-retinoate [cytosol] + H2O [cytosol] + NADP+ [cytosol] | several | - | CYP2A6 | -
HMR_6700No1: (No1) | H+ [cytosol] + NADPH [cytosol] + O2 [cytosol] + retinoate [cytosol] + 1.177e-05 prot_O43174 [extracellular] => 4-hydroxy-all-trans-retinoate [cytosol] + H2O [cytosol] + NADP+ [cytosol] | several | - | CYP26A1 | -
HMR_6702No1: (No1) | 4-hydroxy-all-trans-retinoate [cytosol] + NADPH [cytosol] + O2 [cytosol] + 1.177e-05 prot_Q9NR63 [extracellular] => 4-oxo-all-trans-retinoate [cytosol] + H+ [cytosol] + H2O [cytosol] + NADP+ [cytosol] | several | - | CYP26B1 | -
arm_HMR_8700: (arm) | H+ + NADPH + O2 + retinoate => pmet_HMR_8700 | cytosol | - | CYP2J2 or CYP2C9 or CYP2C8 | -
HMR_8700No1: (No1) | 2.1786e-05 prot_P51589 [extracellular] + pmet_HMR_8700 [cytosol] => 4-hydroxyretinoic acid [cytosol] + H2O [cytosol] + NADP+ [cytosol] | several | - | CYP2J2 | -
HMR_8700No2: (No2) | 1.177e-05 prot_P11712 [extracellular] + pmet_HMR_8700 [cytosol] => 4-hydroxyretinoic acid [cytosol] + H2O [cytosol] + NADP+ [cytosol] | several | - | CYP2C9 | -
HMR_8700No3: (No3) | 2.1786e-05 prot_P10632 [extracellular] + pmet_HMR_8700 [cytosol] => 4-hydroxyretinoic acid [cytosol] + H2O [cytosol] + NADP+ [cytosol] | several | - | CYP2C8 | -
HMR_6661_REVNo1: (reversible) (No1) | retinoate [cytosol] + 2.8935e-08 prot_P09488 [extracellular] => 13-cis-retinoate [cytosol] | several | - | GSTM1 | -
arm_HMR_6679: (arm) | 13-cis-retinoate + UDP-glucuronate => pmet_HMR_6679 | cytosol | - | UGT2B10 or UGT2A3 or UGT2B28 or UGT3A1 or UGT2B4 or UGT1A6 or UGT3A2 or UGT2B7 or UGT2A1 or UGT2B15 or UGT2B17 or UGT2B11 or UGT1A5 or UGT1A9 or UGT1A1 or ENSG00000242366 or UGT1A10 or UGT1A3 or UGT1A7 or UGT1A4 | -
HMR_6679No1: (No1) | 1.9399e-07 prot_P36537 [extracellular] + pmet_HMR_6679 [cytosol] => 13-cis-retinoyl-glucuronide [cytosol] + UDP [cytosol] | several | - | UGT2B10 | -
HMR_6679No2: (No2) | 1.9399e-07 prot_Q6UWM9 [extracellular] + pmet_HMR_6679 [cytosol] => 13-cis-retinoyl-glucuronide [cytosol] + UDP [cytosol] | several | - | UGT2A3 | -
HMR_6679No3: (No3) | 1.9399e-07 prot_Q9BY64 [extracellular] + pmet_HMR_6679 [cytosol] => 13-cis-retinoyl-glucuronide [cytosol] + UDP [cytosol] | several | - | UGT2B28 | -
HMR_6679No4: (No4) | 1.9399e-07 prot_Q6NUS8 [extracellular] + pmet_HMR_6679 [cytosol] => 13-cis-retinoyl-glucuronide [cytosol] + UDP [cytosol] | several | - | UGT3A1 | -
HMR_6679No5: (No5) | 1.9399e-07 prot_P06133 [extracellular] + pmet_HMR_6679 [cytosol] => 13-cis-retinoyl-glucuronide [cytosol] + UDP [cytosol] | several | - | UGT2B4 | -
HMR_6679No6: (No6) | 1.9399e-07 prot_P19224 [extracellular] + pmet_HMR_6679 [cytosol] => 13-cis-retinoyl-glucuronide [cytosol] + UDP [cytosol] | several | - | UGT1A6 | -
HMR_6679No7: (No7) | 1.9399e-07 prot_Q3SY77 [extracellular] + pmet_HMR_6679 [cytosol] => 13-cis-retinoyl-glucuronide [cytosol] + UDP [cytosol] | several | - | UGT3A2 | -
HMR_6679No8: (No8) | 1.9399e-07 prot_P16662 [extracellular] + pmet_HMR_6679 [cytosol] => 13-cis-retinoyl-glucuronide [cytosol] + UDP [cytosol] | several | - | UGT2B7 | -
HMR_6679No9: (No9) | 1.9399e-07 prot_Q9Y4X1 [extracellular] + pmet_HMR_6679 [cytosol] => 13-cis-retinoyl-glucuronide [cytosol] + UDP [cytosol] | several | - | UGT2A1 | -
HMR_6679No10: (No10) | 1.9399e-07 prot_P54855 [extracellular] + pmet_HMR_6679 [cytosol] => 13-cis-retinoyl-glucuronide [cytosol] + UDP [cytosol] | several | - | UGT2B15 | -
HMR_6679No11: (No11) | 1.9399e-07 prot_O75795 [extracellular] + pmet_HMR_6679 [cytosol] => 13-cis-retinoyl-glucuronide [cytosol] + UDP [cytosol] | several | - | UGT2B17 | -
HMR_6679No12: (No12) | 1.9399e-07 prot_O75310 [extracellular] + pmet_HMR_6679 [cytosol] => 13-cis-retinoyl-glucuronide [cytosol] + UDP [cytosol] | several | - | UGT2B11 | -
HMR_6679No13: (No13) | 1.9399e-07 prot_P35504 [extracellular] + pmet_HMR_6679 [cytosol] => 13-cis-retinoyl-glucuronide [cytosol] + UDP [cytosol] | several | - | UGT1A5 | -
HMR_6679No14: (No14) | 1.9399e-07 prot_O60656 [extracellular] + pmet_HMR_6679 [cytosol] => 13-cis-retinoyl-glucuronide [cytosol] + UDP [cytosol] | several | - | UGT1A9 | -
HMR_6679No15: (No15) | 1.9399e-07 prot_P22309 [extracellular] + pmet_HMR_6679 [cytosol] => 13-cis-retinoyl-glucuronide [cytosol] + UDP [cytosol] | several | - | UGT1A1 | -
HMR_6679No16: (No16) | 1.9399e-07 prot_Q9HAW9 [extracellular] + pmet_HMR_6679 [cytosol] => 13-cis-retinoyl-glucuronide [cytosol] + UDP [cytosol] | several | - | ENSG00000242366 | -
HMR_6679No17: (No17) | 1.9399e-07 prot_Q9HAW8 [extracellular] + pmet_HMR_6679 [cytosol] => 13-cis-retinoyl-glucuronide [cytosol] + UDP [cytosol] | several | - | UGT1A10 | -
HMR_6679No18: (No18) | 1.9399e-07 prot_P35503 [extracellular] + pmet_HMR_6679 [cytosol] => 13-cis-retinoyl-glucuronide [cytosol] + UDP [cytosol] | several | - | UGT1A3 | -
HMR_6679No19: (No19) | 1.9399e-07 prot_Q9HAW7 [extracellular] + pmet_HMR_6679 [cytosol] => 13-cis-retinoyl-glucuronide [cytosol] + UDP [cytosol] | several | - | UGT1A7 | -
HMR_6679No20: (No20) | 1.9399e-07 prot_P22310 [extracellular] + pmet_HMR_6679 [cytosol] => 13-cis-retinoyl-glucuronide [cytosol] + UDP [cytosol] | several | - | UGT1A4 | -
HMR_6687No1: (No1) | 13-cis-retinoate [cytosol] + H+ [cytosol] + NADPH [cytosol] + O2 [cytosol] + 1.177e-05 prot_Q9NR63 [extracellular] => 5,8-epoxy-13-cis-retinoate [cytosol] + H2O [cytosol] + NADP+ [cytosol] | several | - | CYP26B1 | -
arm_HMR_6675_REV: (reversible) (arm) | 13-cis-retinoate + 2 H+ + NADH => pmet_HMR_6675_REV | cytosol | - | ALDH1A2 or ALDH1A1 | -
HMR_6675_REVNo1: (reversible) (No1) | 0.0039683 prot_O94788 [extracellular] + pmet_HMR_6675_REV [cytosol] => 13-cis-retinal [cytosol] + H2O [cytosol] + NAD+ [cytosol] | several | - | ALDH1A2 | -
HMR_6677No1: (No1) | 13-cis-retinal [cytosol] + H+ [cytosol] + NADPH [cytosol] + O2 [cytosol] + 1.177e-05 prot_O43174 [extracellular] => 4-OH-13-cis-retinal [cytosol] + H2O [cytosol] + NADP+ [cytosol] | several | - | CYP26A1 | -
HMR_8710No1: (No1) | 13-cis-retinal [cytosol] + H+ [cytosol] + NADH [cytosol] + 2.2401e-09 prot_Q92781 [extracellular] => 13-cis-retinol [cytosol] + NAD+ [cytosol] | several | - | RDH5 | -
HMR_6675_REVNo2: (reversible) (No2) | 0.0039683 prot_P00352 [extracellular] + pmet_HMR_6675_REV [cytosol] => 13-cis-retinal [cytosol] + H2O [cytosol] + NAD+ [cytosol] | several | - | ALDH1A1 | -
HMR_6664No1: (No1) | 9-cis-retinoate [cytosol] + NADPH [cytosol] + O2 [cytosol] + 1.177e-05 prot_Q9NR63 [extracellular] => 4-oxo-9-cis-retinoate [cytosol] + H+ [cytosol] + H2O [cytosol] + NADP+ [cytosol] | several | - | CYP26B1 | -
arm_HMR_6668: (arm) | 4-oxo-9-cis-retinoate + UDP-glucuronate => pmet_HMR_6668 | cytosol | - | UGT2B10 or UGT2A3 or UGT2B28 or UGT3A1 or UGT2B4 or UGT1A6 or UGT3A2 or UGT2B7 or UGT2A1 or UGT2B15 or UGT2B17 or UGT2B11 or UGT1A5 or UGT1A9 or UGT1A1 or ENSG00000242366 or UGT1A10 or UGT1A3 or UGT1A7 or UGT1A4 | -
HMR_6668No1: (No1) | 1.9399e-07 prot_P36537 [extracellular] + pmet_HMR_6668 [cytosol] => 4-oxo-9-cis-retinoyl-beta-glucuronide [cytosol] + UDP [cytosol] | several | - | UGT2B10 | -
arm_HMR_6668_REV: (reversible) (arm) | 4-oxo-9-cis-retinoyl-beta-glucuronide + UDP => pmet_HMR_6668_REV | cytosol | - | UGT2B10 or UGT2A3 or UGT2B28 or UGT3A1 or UGT2B4 or UGT1A6 or UGT3A2 or UGT2B7 or UGT2A1 or UGT2B15 or UGT2B17 or UGT2B11 or UGT1A5 or UGT1A9 or UGT1A1 or ENSG00000242366 or UGT1A10 or UGT1A3 or UGT1A7 or UGT1A4 | -
HMR_6668_REVNo1: (reversible) (No1) | 1.9399e-07 prot_P36537 [extracellular] + pmet_HMR_6668_REV [cytosol] => 4-oxo-9-cis-retinoate [cytosol] + UDP-glucuronate [cytosol] | several | - | UGT2B10 | -
HMR_6668_REVNo2: (reversible) (No2) | 1.9399e-07 prot_Q6UWM9 [extracellular] + pmet_HMR_6668_REV [cytosol] => 4-oxo-9-cis-retinoate [cytosol] + UDP-glucuronate [cytosol] | several | - | UGT2A3 | -
HMR_6668_REVNo3: (reversible) (No3) | 1.9399e-07 prot_Q9BY64 [extracellular] + pmet_HMR_6668_REV [cytosol] => 4-oxo-9-cis-retinoate [cytosol] + UDP-glucuronate [cytosol] | several | - | UGT2B28 | -
HMR_6668_REVNo4: (reversible) (No4) | 1.9399e-07 prot_Q6NUS8 [extracellular] + pmet_HMR_6668_REV [cytosol] => 4-oxo-9-cis-retinoate [cytosol] + UDP-glucuronate [cytosol] | several | - | UGT3A1 | -
HMR_6668_REVNo5: (reversible) (No5) | 1.9399e-07 prot_P06133 [extracellular] + pmet_HMR_6668_REV [cytosol] => 4-oxo-9-cis-retinoate [cytosol] + UDP-glucuronate [cytosol] | several | - | UGT2B4 | -
HMR_6668_REVNo6: (reversible) (No6) | 1.9399e-07 prot_P19224 [extracellular] + pmet_HMR_6668_REV [cytosol] => 4-oxo-9-cis-retinoate [cytosol] + UDP-glucuronate [cytosol] | several | - | UGT1A6 | -
HMR_6668_REVNo7: (reversible) (No7) | 1.9399e-07 prot_Q3SY77 [extracellular] + pmet_HMR_6668_REV [cytosol] => 4-oxo-9-cis-retinoate [cytosol] + UDP-glucuronate [cytosol] | several | - | UGT3A2 | -
HMR_6668_REVNo8: (reversible) (No8) | 1.9399e-07 prot_P16662 [extracellular] + pmet_HMR_6668_REV [cytosol] => 4-oxo-9-cis-retinoate [cytosol] + UDP-glucuronate [cytosol] | several | - | UGT2B7 | -
HMR_6668_REVNo9: (reversible) (No9) | 1.9399e-07 prot_Q9Y4X1 [extracellular] + pmet_HMR_6668_REV [cytosol] => 4-oxo-9-cis-retinoate [cytosol] + UDP-glucuronate [cytosol] | several | - | UGT2A1 | -
HMR_6668_REVNo10: (reversible) (No10) | 1.9399e-07 prot_P54855 [extracellular] + pmet_HMR_6668_REV [cytosol] => 4-oxo-9-cis-retinoate [cytosol] + UDP-glucuronate [cytosol] | several | - | UGT2B15 | -
HMR_6668_REVNo11: (reversible) (No11) | 1.9399e-07 prot_O75795 [extracellular] + pmet_HMR_6668_REV [cytosol] => 4-oxo-9-cis-retinoate [cytosol] + UDP-glucuronate [cytosol] | several | - | UGT2B17 | -
HMR_6668_REVNo12: (reversible) (No12) | 1.9399e-07 prot_O75310 [extracellular] + pmet_HMR_6668_REV [cytosol] => 4-oxo-9-cis-retinoate [cytosol] + UDP-glucuronate [cytosol] | several | - | UGT2B11 | -
HMR_6668_REVNo13: (reversible) (No13) | 1.9399e-07 prot_P35504 [extracellular] + pmet_HMR_6668_REV [cytosol] => 4-oxo-9-cis-retinoate [cytosol] + UDP-glucuronate [cytosol] | several | - | UGT1A5 | -
HMR_6668_REVNo14: (reversible) (No14) | 1.9399e-07 prot_O60656 [extracellular] + pmet_HMR_6668_REV [cytosol] => 4-oxo-9-cis-retinoate [cytosol] + UDP-glucuronate [cytosol] | several | - | UGT1A9 | -
HMR_6668_REVNo15: (reversible) (No15) | 1.9399e-07 prot_P22309 [extracellular] + pmet_HMR_6668_REV [cytosol] => 4-oxo-9-cis-retinoate [cytosol] + UDP-glucuronate [cytosol] | several | - | UGT1A1 | -
HMR_6668_REVNo16: (reversible) (No16) | 1.9399e-07 prot_Q9HAW9 [extracellular] + pmet_HMR_6668_REV [cytosol] => 4-oxo-9-cis-retinoate [cytosol] + UDP-glucuronate [cytosol] | several | - | ENSG00000242366 | -
HMR_6668_REVNo17: (reversible) (No17) | 1.9399e-07 prot_Q9HAW8 [extracellular] + pmet_HMR_6668_REV [cytosol] => 4-oxo-9-cis-retinoate [cytosol] + UDP-glucuronate [cytosol] | several | - | UGT1A10 | -
HMR_6668_REVNo18: (reversible) (No18) | 1.9399e-07 prot_P35503 [extracellular] + pmet_HMR_6668_REV [cytosol] => 4-oxo-9-cis-retinoate [cytosol] + UDP-glucuronate [cytosol] | several | - | UGT1A3 | -
HMR_6668_REVNo19: (reversible) (No19) | 1.9399e-07 prot_Q9HAW7 [extracellular] + pmet_HMR_6668_REV [cytosol] => 4-oxo-9-cis-retinoate [cytosol] + UDP-glucuronate [cytosol] | several | - | UGT1A7 | -
HMR_6668_REVNo20: (reversible) (No20) | 1.9399e-07 prot_P22310 [extracellular] + pmet_HMR_6668_REV [cytosol] => 4-oxo-9-cis-retinoate [cytosol] + UDP-glucuronate [cytosol] | several | - | UGT1A4 | -
HMR_6668No2: (No2) | 1.9399e-07 prot_Q6UWM9 [extracellular] + pmet_HMR_6668 [cytosol] => 4-oxo-9-cis-retinoyl-beta-glucuronide [cytosol] + UDP [cytosol] | several | - | UGT2A3 | -
HMR_6668No3: (No3) | 1.9399e-07 prot_Q9BY64 [extracellular] + pmet_HMR_6668 [cytosol] => 4-oxo-9-cis-retinoyl-beta-glucuronide [cytosol] + UDP [cytosol] | several | - | UGT2B28 | -
HMR_6668No4: (No4) | 1.9399e-07 prot_Q6NUS8 [extracellular] + pmet_HMR_6668 [cytosol] => 4-oxo-9-cis-retinoyl-beta-glucuronide [cytosol] + UDP [cytosol] | several | - | UGT3A1 | -
HMR_6668No5: (No5) | 1.9399e-07 prot_P06133 [extracellular] + pmet_HMR_6668 [cytosol] => 4-oxo-9-cis-retinoyl-beta-glucuronide [cytosol] + UDP [cytosol] | several | - | UGT2B4 | -
HMR_6668No6: (No6) | 1.9399e-07 prot_P19224 [extracellular] + pmet_HMR_6668 [cytosol] => 4-oxo-9-cis-retinoyl-beta-glucuronide [cytosol] + UDP [cytosol] | several | - | UGT1A6 | -
HMR_6668No7: (No7) | 1.9399e-07 prot_Q3SY77 [extracellular] + pmet_HMR_6668 [cytosol] => 4-oxo-9-cis-retinoyl-beta-glucuronide [cytosol] + UDP [cytosol] | several | - | UGT3A2 | -
HMR_6668No8: (No8) | 1.9399e-07 prot_P16662 [extracellular] + pmet_HMR_6668 [cytosol] => 4-oxo-9-cis-retinoyl-beta-glucuronide [cytosol] + UDP [cytosol] | several | - | UGT2B7 | -
HMR_6668No9: (No9) | 1.9399e-07 prot_Q9Y4X1 [extracellular] + pmet_HMR_6668 [cytosol] => 4-oxo-9-cis-retinoyl-beta-glucuronide [cytosol] + UDP [cytosol] | several | - | UGT2A1 | -
HMR_6668No10: (No10) | 1.9399e-07 prot_P54855 [extracellular] + pmet_HMR_6668 [cytosol] => 4-oxo-9-cis-retinoyl-beta-glucuronide [cytosol] + UDP [cytosol] | several | - | UGT2B15 | -
HMR_6668No11: (No11) | 1.9399e-07 prot_O75795 [extracellular] + pmet_HMR_6668 [cytosol] => 4-oxo-9-cis-retinoyl-beta-glucuronide [cytosol] + UDP [cytosol] | several | - | UGT2B17 | -
HMR_6668No12: (No12) | 1.9399e-07 prot_O75310 [extracellular] + pmet_HMR_6668 [cytosol] => 4-oxo-9-cis-retinoyl-beta-glucuronide [cytosol] + UDP [cytosol] | several | - | UGT2B11 | -
HMR_6668No13: (No13) | 1.9399e-07 prot_P35504 [extracellular] + pmet_HMR_6668 [cytosol] => 4-oxo-9-cis-retinoyl-beta-glucuronide [cytosol] + UDP [cytosol] | several | - | UGT1A5 | -
HMR_6668No14: (No14) | 1.9399e-07 prot_O60656 [extracellular] + pmet_HMR_6668 [cytosol] => 4-oxo-9-cis-retinoyl-beta-glucuronide [cytosol] + UDP [cytosol] | several | - | UGT1A9 | -
HMR_6668No15: (No15) | 1.9399e-07 prot_P22309 [extracellular] + pmet_HMR_6668 [cytosol] => 4-oxo-9-cis-retinoyl-beta-glucuronide [cytosol] + UDP [cytosol] | several | - | UGT1A1 | -
HMR_6668No16: (No16) | 1.9399e-07 prot_Q9HAW9 [extracellular] + pmet_HMR_6668 [cytosol] => 4-oxo-9-cis-retinoyl-beta-glucuronide [cytosol] + UDP [cytosol] | several | - | ENSG00000242366 | -
HMR_6668No17: (No17) | 1.9399e-07 prot_Q9HAW8 [extracellular] + pmet_HMR_6668 [cytosol] => 4-oxo-9-cis-retinoyl-beta-glucuronide [cytosol] + UDP [cytosol] | several | - | UGT1A10 | -
HMR_6668No18: (No18) | 1.9399e-07 prot_P35503 [extracellular] + pmet_HMR_6668 [cytosol] => 4-oxo-9-cis-retinoyl-beta-glucuronide [cytosol] + UDP [cytosol] | several | - | UGT1A3 | -
HMR_6668No19: (No19) | 1.9399e-07 prot_Q9HAW7 [extracellular] + pmet_HMR_6668 [cytosol] => 4-oxo-9-cis-retinoyl-beta-glucuronide [cytosol] + UDP [cytosol] | several | - | UGT1A7 | -
HMR_6668No20: (No20) | 1.9399e-07 prot_P22310 [extracellular] + pmet_HMR_6668 [cytosol] => 4-oxo-9-cis-retinoyl-beta-glucuronide [cytosol] + UDP [cytosol] | several | - | UGT1A4 | -
HMR_6675No2: (No2) | 8.4175e-05 prot_P00352 [extracellular] + pmet_HMR_6675 [cytosol] => 13-cis-retinoate [cytosol] + 2 H+ [cytosol] + NADH [cytosol] | several | - | ALDH1A1 | -
arm_HMR_6646: (arm) | H2O + NAD+ + retinal => pmet_HMR_6646 | cytosol | - | ALDH1A2 or ALDH1A1 | -
HMR_6646No1: (No1) | pmet_HMR_6646 [cytosol] + 0.0039683 prot_O94788 [extracellular] => 2 H+ [cytosol] + NADH [cytosol] + retinoate [cytosol] | several | - | ALDH1A2 | -
HMR_6646No2: (No2) | pmet_HMR_6646 [cytosol] + 1.3959e-06 prot_P00352 [extracellular] => 2 H+ [cytosol] + NADH [cytosol] + retinoate [cytosol] | several | - | ALDH1A1 | -
HMR_6648No1: (No1) | H+ [cytosol] + NADPH [cytosol] + O2 [cytosol] + retinal [cytosol] + 2.1786e-05 prot_P05177 [extracellular] => 4-OH-retinal [cytosol] + H2O [cytosol] + NADP+ [cytosol] | several | - | CYP1A2 | -
HMR_6692 | A2PE-H2 + FAD => A2PE + FADH2 | cytosol | - | - | -
HMR_6693 | A2PE + H2O => N-retinylidene-N-retinylethanolamine + phosphatidate-LD-PE pool | cytosol | - | - | -
HMR_6693_REV: (reversible) | N-retinylidene-N-retinylethanolamine + phosphatidate-LD-PE pool => A2PE + H2O | cytosol | - | - | -
HMR_6692_REV: (reversible) | A2PE + FADH2 => A2PE-H2 + FAD | cytosol | - | - | -
HMR_8711_REV: (reversible) | retinol => 11-cis-retinol | cytosol | - | - | -
arm_HMR_6639: (arm) | 11-cis-retinol + PC-LD pool => pmet_HMR_6639 | cytosol | - | DGAT2 or RBP2 or RBP1 or LRAT or AWAT2 or DGAT1 or AWAT1 | -
HMR_6639No1: (No1) | 0.031746 prot_Q96PD7 [extracellular] + pmet_HMR_6639 [cytosol] => 11-cis-retinyl-palmitate [cytosol] + 1-lysolecithin pool [cytosol] | several | - | DGAT2 | -
arm_HMR_6671_REV: (reversible) (arm) | 11-cis-retinyl-palmitate + CoA => pmet_HMR_6671_REV | cytosol | - | DGAT2 or LRAT or AWAT2 or DGAT1 or AWAT1 | -
HMR_6671_REVNo1: (reversible) (No1) | 0.031746 prot_Q96PD7 [extracellular] + pmet_HMR_6671_REV [cytosol] => 11-cis-retinol [cytosol] + palmitoyl-CoA [cytosol] | several | - | DGAT2 | -
arm_HMR_6671: (arm) | 11-cis-retinol + palmitoyl-CoA => pmet_HMR_6671 | cytosol | - | DGAT2 or LRAT or AWAT2 or DGAT1 or AWAT1 | -
HMR_6671No1: (No1) | 0.00030193 prot_Q96PD7 [extracellular] + pmet_HMR_6671 [cytosol] => 11-cis-retinyl-palmitate [cytosol] + CoA [cytosol] | several | - | DGAT2 | -
HMR_6671No2: (No2) | 6.8757e-06 prot_O95237 [extracellular] + pmet_HMR_6671 [cytosol] => 11-cis-retinyl-palmitate [cytosol] + CoA [cytosol] | several | - | LRAT | -
HMR_6671No3: (No3) | 5.7943e-08 prot_Q6E213 [extracellular] + pmet_HMR_6671 [cytosol] => 11-cis-retinyl-palmitate [cytosol] + CoA [cytosol] | several | - | AWAT2 | -
HMR_6671No4: (No4) | 0.00030193 prot_O75907 [extracellular] + pmet_HMR_6671 [cytosol] => 11-cis-retinyl-palmitate [cytosol] + CoA [cytosol] | several | - | DGAT1 | -
HMR_6671No5: (No5) | 5.7943e-08 prot_Q58HT5 [extracellular] + pmet_HMR_6671 [cytosol] => 11-cis-retinyl-palmitate [cytosol] + CoA [cytosol] | several | - | AWAT1 | -
arm_HMR_6638_REV: (reversible) (arm) | 11-cis-retinol + NAD+ => pmet_HMR_6638_REV | cytosol | - | HSD17B6 or RDH5 or RDH16 or RLBP1 or DHRS4 or SDR16C5 or DHRS4L2 or RBP3 | -
HMR_6638_REVNo1: (reversible) (No1) | 0.00098155 prot_O14756 [extracellular] + pmet_HMR_6638_REV [cytosol] => 11-cis-retinal [cytosol] + H+ [cytosol] + NADH [cytosol] | several | - | HSD17B6 | -
arm_HMR_8709: (arm) | 11-cis-retinal + H+ + NADPH => pmet_HMR_8709 | cytosol | - | HSD17B6 or RDH5 or RDH16 or RLBP1 or DHRS4 or SDR16C5 or DHRS4L2 or RBP3 | -
HMR_8709No1: (No1) | 4.7893e-05 prot_O14756 [extracellular] + pmet_HMR_8709 [cytosol] => 11-cis-retinol [cytosol] + NADP+ [cytosol] | several | - | HSD17B6 | -
arm_HMR_8709_REV: (reversible) (arm) | 11-cis-retinol + NADP+ => pmet_HMR_8709_REV | cytosol | - | HSD17B6 or RDH5 or RDH16 or RLBP1 or DHRS4 or SDR16C5 or DHRS4L2 or RBP3 | -
HMR_8709_REVNo1: (reversible) (No1) | 4.7893e-05 prot_O14756 [extracellular] + pmet_HMR_8709_REV [cytosol] => 11-cis-retinal [cytosol] + H+ [cytosol] + NADPH [cytosol] | several | - | HSD17B6 | -
HMR_8709_REVNo2: (reversible) (No2) | 2.2401e-09 prot_Q92781 [extracellular] + pmet_HMR_8709_REV [cytosol] => 11-cis-retinal [cytosol] + H+ [cytosol] + NADPH [cytosol] | several | - | RDH5 | -
HMR_8709_REVNo3: (reversible) (No3) | 1.1067e-06 prot_O75452 [extracellular] + pmet_HMR_8709_REV [cytosol] => 11-cis-retinal [cytosol] + H+ [cytosol] + NADPH [cytosol] | several | - | RDH16 | -
HMR_8709_REVNo4: (reversible) (No4) | 1.1431e-06 prot_P12271 [extracellular] + pmet_HMR_8709_REV [cytosol] => 11-cis-retinal [cytosol] + H+ [cytosol] + NADPH [cytosol] | several | - | RLBP1 | -
HMR_8709_REVNo5: (reversible) (No5) | 1.1431e-06 prot_Q9BTZ2 [extracellular] + pmet_HMR_8709_REV [cytosol] => 11-cis-retinal [cytosol] + H+ [cytosol] + NADPH [cytosol] | several | - | DHRS4 | -
HMR_8709_REVNo6: (reversible) (No6) | 0.013889 prot_Q8N3Y7 [extracellular] + pmet_HMR_8709_REV [cytosol] => 11-cis-retinal [cytosol] + H+ [cytosol] + NADPH [cytosol] | several | - | SDR16C5 | -
HMR_8709_REVNo7: (reversible) (No7) | 1.1067e-06 prot_Q6PKH6 [extracellular] + pmet_HMR_8709_REV [cytosol] => 11-cis-retinal [cytosol] + H+ [cytosol] + NADPH [cytosol] | several | - | DHRS4L2 | -
HMR_8709_REVNo8: (reversible) (No8) | 1.1431e-06 prot_P10745 [extracellular] + pmet_HMR_8709_REV [cytosol] => 11-cis-retinal [cytosol] + H+ [cytosol] + NADPH [cytosol] | several | - | RBP3 | -
HMR_8709No2: (No2) | 2.2401e-09 prot_Q92781 [extracellular] + pmet_HMR_8709 [cytosol] => 11-cis-retinol [cytosol] + NADP+ [cytosol] | several | - | RDH5 | -
HMR_8709No3: (No3) | 1.5518e-06 prot_O75452 [extracellular] + pmet_HMR_8709 [cytosol] => 11-cis-retinol [cytosol] + NADP+ [cytosol] | several | - | RDH16 | -
HMR_8709No4: (No4) | 1.5518e-06 prot_P12271 [extracellular] + pmet_HMR_8709 [cytosol] => 11-cis-retinol [cytosol] + NADP+ [cytosol] | several | - | RLBP1 | -
HMR_8709No5: (No5) | 1.5518e-06 prot_Q9BTZ2 [extracellular] + pmet_HMR_8709 [cytosol] => 11-cis-retinol [cytosol] + NADP+ [cytosol] | several | - | DHRS4 | -
HMR_8709No6: (No6) | 0.013889 prot_Q8N3Y7 [extracellular] + pmet_HMR_8709 [cytosol] => 11-cis-retinol [cytosol] + NADP+ [cytosol] | several | - | SDR16C5 | -
HMR_8709No7: (No7) | 1.5518e-06 prot_Q6PKH6 [extracellular] + pmet_HMR_8709 [cytosol] => 11-cis-retinol [cytosol] + NADP+ [cytosol] | several | - | DHRS4L2 | -
HMR_8709No8: (No8) | 1.5518e-06 prot_P10745 [extracellular] + pmet_HMR_8709 [cytosol] => 11-cis-retinol [cytosol] + NADP+ [cytosol] | several | - | RBP3 | -
HMR_6638_REVNo2: (reversible) (No2) | 2.2401e-09 prot_Q92781 [extracellular] + pmet_HMR_6638_REV [cytosol] => 11-cis-retinal [cytosol] + H+ [cytosol] + NADH [cytosol] | several | - | RDH5 | -
HMR_6638_REVNo3: (reversible) (No3) | 1.5288e-07 prot_O75452 [extracellular] + pmet_HMR_6638_REV [cytosol] => 11-cis-retinal [cytosol] + H+ [cytosol] + NADH [cytosol] | several | - | RDH16 | -
HMR_6638_REVNo4: (reversible) (No4) | 0.00098155 prot_P12271 [extracellular] + pmet_HMR_6638_REV [cytosol] => 11-cis-retinal [cytosol] + H+ [cytosol] + NADH [cytosol] | several | - | RLBP1 | -
HMR_6638_REVNo5: (reversible) (No5) | 1.1292e-06 prot_Q9BTZ2 [extracellular] + pmet_HMR_6638_REV [cytosol] => 11-cis-retinal [cytosol] + H+ [cytosol] + NADH [cytosol] | several | - | DHRS4 | -
HMR_6638_REVNo6: (reversible) (No6) | 0.013889 prot_Q8N3Y7 [extracellular] + pmet_HMR_6638_REV [cytosol] => 11-cis-retinal [cytosol] + H+ [cytosol] + NADH [cytosol] | several | - | SDR16C5 | -
HMR_6638_REVNo7: (reversible) (No7) | 1.5288e-07 prot_Q6PKH6 [extracellular] + pmet_HMR_6638_REV [cytosol] => 11-cis-retinal [cytosol] + H+ [cytosol] + NADH [cytosol] | several | - | DHRS4L2 | -
HMR_6638_REVNo8: (reversible) (No8) | 0.00098155 prot_P10745 [extracellular] + pmet_HMR_6638_REV [cytosol] => 11-cis-retinal [cytosol] + H+ [cytosol] + NADH [cytosol] | several | - | RBP3 | -
HMR_6671_REVNo2: (reversible) (No2) | 6.8757e-06 prot_O95237 [extracellular] + pmet_HMR_6671_REV [cytosol] => 11-cis-retinol [cytosol] + palmitoyl-CoA [cytosol] | several | - | LRAT | -
HMR_6671_REVNo3: (reversible) (No3) | 5.7943e-08 prot_Q6E213 [extracellular] + pmet_HMR_6671_REV [cytosol] => 11-cis-retinol [cytosol] + palmitoyl-CoA [cytosol] | several | - | AWAT2 | -
HMR_6671_REVNo4: (reversible) (No4) | 0.031746 prot_O75907 [extracellular] + pmet_HMR_6671_REV [cytosol] => 11-cis-retinol [cytosol] + palmitoyl-CoA [cytosol] | several | - | DGAT1 | -
HMR_6671_REVNo5: (reversible) (No5) | 5.7943e-08 prot_Q58HT5 [extracellular] + pmet_HMR_6671_REV [cytosol] => 11-cis-retinol [cytosol] + palmitoyl-CoA [cytosol] | several | - | AWAT1 | -
HMR_6639No2: (No2) | 1.4172e-07 prot_P50120 [extracellular] + pmet_HMR_6639 [cytosol] => 11-cis-retinyl-palmitate [cytosol] + 1-lysolecithin pool [cytosol] | several | - | RBP2 | -
HMR_6639No3: (No3) | 1.4172e-07 prot_P09455 [extracellular] + pmet_HMR_6639 [cytosol] => 11-cis-retinyl-palmitate [cytosol] + 1-lysolecithin pool [cytosol] | several | - | RBP1 | -
HMR_6639No4: (No4) | 6.8757e-06 prot_O95237 [extracellular] + pmet_HMR_6639 [cytosol] => 11-cis-retinyl-palmitate [cytosol] + 1-lysolecithin pool [cytosol] | several | - | LRAT | -
HMR_6639No5: (No5) | 5.7943e-08 prot_Q6E213 [extracellular] + pmet_HMR_6639 [cytosol] => 11-cis-retinyl-palmitate [cytosol] + 1-lysolecithin pool [cytosol] | several | - | AWAT2 | -
HMR_6639No6: (No6) | 0.031746 prot_O75907 [extracellular] + pmet_HMR_6639 [cytosol] => 11-cis-retinyl-palmitate [cytosol] + 1-lysolecithin pool [cytosol] | several | - | DGAT1 | -
HMR_6639No7: (No7) | 5.7943e-08 prot_Q58HT5 [extracellular] + pmet_HMR_6639 [cytosol] => 11-cis-retinyl-palmitate [cytosol] + 1-lysolecithin pool [cytosol] | several | - | AWAT1 | -
arm_HMR_6630: (arm) | NADP+ + retinol => pmet_HMR_6630 | cytosol | - | RDH11 or DHRS9 or RDH8 or RDH10 or RDH12 or DHRS3 | -
HMR_6630No1: (No1) | pmet_HMR_6630 [cytosol] + 0.15432 prot_Q8TC12 [extracellular] => H+ [cytosol] + NADPH [cytosol] + retinal [cytosol] | several | - | RDH11 | -
HMR_6630No2: (No2) | pmet_HMR_6630 [cytosol] + 1.1067e-06 prot_Q9BPW9 [extracellular] => H+ [cytosol] + NADPH [cytosol] + retinal [cytosol] | several | - | DHRS9 | -
HMR_6630No3: (No3) | 0.15432 prot_Q8IZV5 [extracellular] + pmet_HMR_6630 [cytosol] => H+ [cytosol] + NADPH [cytosol] + retinal [cytosol] | several | - | RDH10 | -
HMR_6630No4: (No4) | 1.1067e-06 prot_Q96NR8 [extracellular] + pmet_HMR_6630 [cytosol] => H+ [cytosol] + NADPH [cytosol] + retinal [cytosol] | several | - | RDH12 | -
HMR_6630No5: (No5) | pmet_HMR_6630 [cytosol] + 0.15432 prot_O75911 [extracellular] => H+ [cytosol] + NADPH [cytosol] + retinal [cytosol] | several | - | DHRS3 | -
arm_HMR_6631: (arm) | NAD+ + retinol => pmet_HMR_6631 | cytosol | - | HSD17B6 or RDH5 or ADHFE1 or SDR16C5 or ADH6 or ADH1A or ADH7 or ADH1B or ADH5 or ADH4 or ADH1C | -
HMR_6631No1: (No1) | 0.00098155 prot_O14756 [extracellular] + pmet_HMR_6631 [cytosol] => H+ [cytosol] + NADH [cytosol] + retinal [cytosol] | several | - | HSD17B6 | -
HMR_6631No2: (No2) | pmet_HMR_6631 [cytosol] + 2.2401e-09 prot_Q92781 [extracellular] => H+ [cytosol] + NADH [cytosol] + retinal [cytosol] | several | - | RDH5 | -
HMR_6631No3: (No3) | 0.0064977 prot_Q8IWW8 [extracellular] + pmet_HMR_6631 [cytosol] => H+ [cytosol] + NADH [cytosol] + retinal [cytosol] | several | - | ADHFE1 | -
HMR_6631No4: (No4) | 0.013889 prot_Q8N3Y7 [extracellular] + pmet_HMR_6631 [cytosol] => H+ [cytosol] + NADH [cytosol] + retinal [cytosol] | several | - | SDR16C5 | -
HMR_6631No5: (No5) | 0.00038742 prot_P28332 [extracellular] + pmet_HMR_6631 [cytosol] => H+ [cytosol] + NADH [cytosol] + retinal [cytosol] | several | - | ADH6 | -
HMR_6631No6: (No6) | 0.00038742 prot_P07327 [extracellular] + pmet_HMR_6631 [cytosol] => H+ [cytosol] + NADH [cytosol] + retinal [cytosol] | several | - | ADH1A | -
HMR_6631No7: (No7) | 0.00038742 prot_P40394 [extracellular] + pmet_HMR_6631 [cytosol] => H+ [cytosol] + NADH [cytosol] + retinal [cytosol] | several | - | ADH7 | -
HMR_6631No8: (No8) | 0.00038742 prot_P00325 [extracellular] + pmet_HMR_6631 [cytosol] => H+ [cytosol] + NADH [cytosol] + retinal [cytosol] | several | - | ADH1B | -
HMR_6631No9: (No9) | 1.5288e-07 prot_P11766 [extracellular] + pmet_HMR_6631 [cytosol] => H+ [cytosol] + NADH [cytosol] + retinal [cytosol] | several | - | ADH5 | -
HMR_6631No10: (No10) | 0.00038742 prot_P08319 [extracellular] + pmet_HMR_6631 [cytosol] => H+ [cytosol] + NADH [cytosol] + retinal [cytosol] | several | - | ADH4 | -
HMR_6631No11: (No11) | 0.00038742 prot_P00326 [extracellular] + pmet_HMR_6631 [cytosol] => H+ [cytosol] + NADH [cytosol] + retinal [cytosol] | several | - | ADH1C | -
HMR_6634No1: (No1) | NADPH [cytosol] + O2 [cytosol] + retinol [cytosol] + 1.177e-05 prot_O43174 [extracellular] => 4-oxoretinol [cytosol] + H+ [cytosol] + H2O [cytosol] + NADP+ [cytosol] | several | - | CYP26A1 | -
arm_HMR_6635: (arm) | PC-LD pool + retinol => pmet_HMR_6635 | cytosol | - | DGAT2 or RBP2 or RBP1 or LRAT or AWAT2 or DGAT1 or AWAT1 | -
HMR_6635No1: (No1) | 0.031746 prot_Q96PD7 [extracellular] + pmet_HMR_6635 [cytosol] => 1-lysolecithin pool [cytosol] + retinyl-ester [cytosol] | several | - | DGAT2 | -
arm_HMR_6636: (arm) | H2O + retinyl-ester => pmet_HMR_6636 | cytosol | - | PNPLA4 or LIPE or PNPLA3 or LIPG or AADAC or DAGLA or RBP4 or CES5A or DAGLB or LIPC or CEL or CES3 or CES2 or PNLIP or PNPLA2 or LIPF or PNLIPRP1 or CES1 or PNLIPRP3 or PNLIPRP2 | -
HMR_6636No1: (No1) | 3.1095e-08 prot_P41247 [extracellular] + pmet_HMR_6636 [cytosol] => fatty acid-retinol pool [cytosol] + retinol [cytosol] | several | - | PNPLA4 | -
HMR_6641No1: (No1) | H+ [cytosol] + NADPH [cytosol] + O2 [cytosol] + retinol [cytosol] + 1.177e-05 prot_Q9NR63 [extracellular] => 4-hydroxyvitamin A1 [cytosol] + H2O [cytosol] + NADP+ [cytosol] | several | - | CYP26B1 | -
HMR_6636No2: (No2) | 3.4722e-07 prot_Q05469 [extracellular] + pmet_HMR_6636 [cytosol] => fatty acid-retinol pool [cytosol] + retinol [cytosol] | several | - | LIPE | -
HMR_6636No3: (No3) | 3.1095e-08 prot_Q9NST1 [extracellular] + pmet_HMR_6636 [cytosol] => fatty acid-retinol pool [cytosol] + retinol [cytosol] | several | - | PNPLA3 | -
HMR_6636No4: (No4) | 3.1095e-08 prot_Q9Y5X9 [extracellular] + pmet_HMR_6636 [cytosol] => fatty acid-retinol pool [cytosol] + retinol [cytosol] | several | - | LIPG | -
HMR_6636No5: (No5) | 3.1095e-08 prot_P22760 [extracellular] + pmet_HMR_6636 [cytosol] => fatty acid-retinol pool [cytosol] + retinol [cytosol] | several | - | AADAC | -
HMR_6636No6: (No6) | 4.2735e-08 prot_Q9Y4D2 [extracellular] + pmet_HMR_6636 [cytosol] => fatty acid-retinol pool [cytosol] + retinol [cytosol] | several | - | DAGLA | -
HMR_6636No7: (No7) | pmet_HMR_6636 [cytosol] + 4.2735e-08 prot_P02753 [extracellular] => fatty acid-retinol pool [cytosol] + retinol [cytosol] | several | - | RBP4 | -
HMR_6636No8: (No8) | 4.2669e-07 prot_Q6NT32 [extracellular] + pmet_HMR_6636 [cytosol] => fatty acid-retinol pool [cytosol] + retinol [cytosol] | several | - | CES5A | -
HMR_6636No9: (No9) | 4.2735e-08 prot_Q8NCG7 [extracellular] + pmet_HMR_6636 [cytosol] => fatty acid-retinol pool [cytosol] + retinol [cytosol] | several | - | DAGLB | -
HMR_6636No10: (No10) | 3.1095e-08 prot_P11150 [extracellular] + pmet_HMR_6636 [cytosol] => fatty acid-retinol pool [cytosol] + retinol [cytosol] | several | - | LIPC | -
HMR_6636No11: (No11) | 4.2669e-07 prot_Q6UWW8 [extracellular] + pmet_HMR_6636 [cytosol] => fatty acid-retinol pool [cytosol] + retinol [cytosol] | several | - | CES3 | -
HMR_6636No12: (No12) | 4.2669e-07 prot_O00748 [extracellular] + pmet_HMR_6636 [cytosol] => fatty acid-retinol pool [cytosol] + retinol [cytosol] | several | - | CES2 | -
HMR_6636No13: (No13) | 3.1095e-08 prot_P16233 [extracellular] + pmet_HMR_6636 [cytosol] => fatty acid-retinol pool [cytosol] + retinol [cytosol] | several | - | PNLIP | -
HMR_6636No14: (No14) | 3.1095e-08 prot_Q96AD5 [extracellular] + pmet_HMR_6636 [cytosol] => fatty acid-retinol pool [cytosol] + retinol [cytosol] | several | - | PNPLA2 | -
HMR_6636No15: (No15) | 3.1095e-08 prot_P07098 [extracellular] + pmet_HMR_6636 [cytosol] => fatty acid-retinol pool [cytosol] + retinol [cytosol] | several | - | LIPF | -
HMR_6636No16: (No16) | 4.2735e-08 prot_P54315 [extracellular] + pmet_HMR_6636 [cytosol] => fatty acid-retinol pool [cytosol] + retinol [cytosol] | several | - | PNLIPRP1 | -
HMR_6636No17: (No17) | 4.2669e-07 prot_P23141 [extracellular] + pmet_HMR_6636 [cytosol] => fatty acid-retinol pool [cytosol] + retinol [cytosol] | several | - | CES1 | -
HMR_6636No18: (No18) | 3.1095e-08 prot_Q17RR3 [extracellular] + pmet_HMR_6636 [cytosol] => fatty acid-retinol pool [cytosol] + retinol [cytosol] | several | - | PNLIPRP3 | -
HMR_6636No19: (No19) | 3.1095e-08 prot_P54317 [extracellular] + pmet_HMR_6636 [cytosol] => fatty acid-retinol pool [cytosol] + retinol [cytosol] | several | - | PNLIPRP2 | -
HMR_6637No1: (No1) | H2O [cytosol] + retinyl-ester [cytosol] + 0.63131 prot_Q16518 [extracellular] => 11-cis-retinol [cytosol] + fatty acid-retinol pool [cytosol] | several | - | RPE65 | -
HMR_6635No2: (No2) | pmet_HMR_6635 [cytosol] + 1.4172e-07 prot_P50120 [extracellular] => 1-lysolecithin pool [cytosol] + retinyl-ester [cytosol] | several | - | RBP2 | -
HMR_6635No3: (No3) | pmet_HMR_6635 [cytosol] + 1.4172e-07 prot_P09455 [extracellular] => 1-lysolecithin pool [cytosol] + retinyl-ester [cytosol] | several | - | RBP1 | -
HMR_6635No4: (No4) | pmet_HMR_6635 [cytosol] + 6.8757e-06 prot_O95237 [extracellular] => 1-lysolecithin pool [cytosol] + retinyl-ester [cytosol] | several | - | LRAT | -
HMR_6635No5: (No5) | pmet_HMR_6635 [cytosol] + 5.7943e-08 prot_Q6E213 [extracellular] => 1-lysolecithin pool [cytosol] + retinyl-ester [cytosol] | several | - | AWAT2 | -
HMR_6635No6: (No6) | 0.031746 prot_O75907 [extracellular] + pmet_HMR_6635 [cytosol] => 1-lysolecithin pool [cytosol] + retinyl-ester [cytosol] | several | - | DGAT1 | -
HMR_6635No7: (No7) | pmet_HMR_6635 [cytosol] + 5.7943e-08 prot_Q58HT5 [extracellular] => 1-lysolecithin pool [cytosol] + retinyl-ester [cytosol] | several | - | AWAT1 | -
HMR_6638No2: (No2) | 2.2401e-09 prot_Q92781 [extracellular] + pmet_HMR_6638 [cytosol] => 11-cis-retinol [cytosol] + NAD+ [cytosol] | several | - | RDH5 | -
HMR_6638No3: (No3) | pmet_HMR_6638 [cytosol] + 5.4466e-07 prot_O75452 [extracellular] => 11-cis-retinol [cytosol] + NAD+ [cytosol] | several | - | RDH16 | -
HMR_6638No4: (No4) | pmet_HMR_6638 [cytosol] + 0.00021044 prot_P12271 [extracellular] => 11-cis-retinol [cytosol] + NAD+ [cytosol] | several | - | RLBP1 | -
HMR_6638No5: (No5) | 0.00021044 prot_Q9BTZ2 [extracellular] + pmet_HMR_6638 [cytosol] => 11-cis-retinol [cytosol] + NAD+ [cytosol] | several | - | DHRS4 | -
HMR_6638No6: (No6) | 0.013889 prot_Q8N3Y7 [extracellular] + pmet_HMR_6638 [cytosol] => 11-cis-retinol [cytosol] + NAD+ [cytosol] | several | - | SDR16C5 | -
HMR_6638No7: (No7) | pmet_HMR_6638 [cytosol] + 5.4466e-07 prot_Q6PKH6 [extracellular] => 11-cis-retinol [cytosol] + NAD+ [cytosol] | several | - | DHRS4L2 | -
HMR_6638No8: (No8) | pmet_HMR_6638 [cytosol] + 0.00021044 prot_P10745 [extracellular] => 11-cis-retinol [cytosol] + NAD+ [cytosol] | several | - | RBP3 | -